EMBL GEMs Klebsiella aerogenes KCTC 2190: genome-scale metabolic model of Klebsiella aerogenes KCTC 2190
Built automatically with CarveMe from the RefSeq genome (Machado et al. 2018, PMID 30192979).

The model has 2675 reactions, 1675 metabolites and 1591 genes. Metabolites by compartment: cytosol 941, periplasm 414, extracellular space 320.
The model file names no subsystems; reactions are grouped by the subsystem or pathway that their identifiers have in BiGG, VMH, KEGG or MetaCyc, so a group may be only a fragment of its pathway.

Subsystems (reactions, genes):
- Exchange and demand reactions: 317, 0
- Transport, Inner Membrane: 299, 294
- Transport, Outer Membrane Porin: 261, 19
- Glycerophospholipid metabolism: 224, 27
- Cofactor and Prosthetic Group Biosynthesis: 181, 188
- Alternate Carbon Metabolism: 158, 173
- Nucleotide Salvage Pathway: 143, 106
- Cell Envelope Biosynthesis: 134, 62
- Transport: 106, 187
- Inorganic Ion Transport and Metabolism: 71, 76
- Transport, extracellular: 66, 54
- Membrane Lipid Metabolism: 63, 37
- Lipopolysaccharide Biosynthesis / Recycling: 61, 48
- Oxidative Phosphorylation: 51, 82
- Transport, Outer Membrane: 43, 28
- Arginine and proline metabolism: 42, 53
- Murein Recycling: 35, 35
- Purine and Pyrimidine Biosynthesis: 25, 26
- Glycolysis / Gluconeogenesis: 24, 45
- Tyrosine, Tryptophan, and Phenylalanine Metabolism: 21, 30
- Reactions with no subsystem: 17, 19
- Valine, leucine, and isoleucine metabolism: 16, 22
- Methionine Metabolism: 16, 20
- Citric Acid Cycle: 15, 30
- Threonine and Lysine Metabolism: 15, 25
- Aromatic Compounds Degradation, B Ketoadipate pathway: 14, 19
- Histidine metabolism: 14, 14
- Nitrogen metabolism: 13, 14
- Pyruvate metabolism: 13, 27
- Cysteine Metabolism: 13, 29
- Glycine and Serine Metabolism: 12, 18
- Pentose phosphate pathway: 12, 17
- Murein Biosynthesis: 12, 13
- Folate Metabolism: 9, 12
- Alanine and Aspartate Metabolism: 8, 17
- Anaplerotic Reactions: 8, 10
- 4 hydroxyphenylacetate catabolism: 6, 10
- Carbohydrates and related molecules: 6, 3
- Methylglyoxal Metabolism: 6, 13
- Lysine metabolism: 6, 7
- Glutamate metabolism: 5, 8
- Sulfur metabolism: 4, 4
- Putative Transporters: 4, 4
- Aromatic Acid Breakdown: 3, 10
- Butanoate metabolism: 3, 6
- Glycerolipid metabolism: 3, 5
- ATP-driven transport: 3, 13
- Fatty Acid Metabolism: 3, 4
- Fructose and mannose metabolism: 3, 2
- Phosphate and sulfur: 3, 2
- Membrane bioenergetics: 3, 2
- Glyoxylate and dicarboxylate metabolism: 3, 4
- Glycine, serine, alanine, and threonine metabolism: 3, 3
- Glyoxylate Metabolism: 3, 4
- NAD Metabolism: 3, 2
- Pentose and glucuronate interconversions: 3, 4
- Aromatic Compound degradation: 3, 2
- Fatty Acid Degradation: 2, 2
- Amino acids and related molecules: 2, 2
- Glycine, serine and threonine metabolism: 2, 4
- Alternate Carbon and Nitrogen source, Amines and Polyamines Metabolism: 2, 4
- Starch and sucrose metabolism: 2, 2
- Aromatic Compounds Degradation, Toluene Pathway: 2, 1
- Other Amino Acid Metabolism: 2, 4
- Nucleotides: 2, 1
- Secondary transporters: 2, 2
- Tyrosine metabolism: 2, 3
- Central Metabolism: 2, 2
- Oxidoreduction of electron transfer metabolites: 2, 14
- Biomass and maintenance functions: 2, 4
- Amino Acid Metabolism: 2, 2
- Respiration: 2, 2
- Benzoate degradation: 1, 3
- Urea cycle and metabolism of amino groups: 1, 1
- Carbohydrate Metabolism: 1, 1
- Vitamins and Cofactor Biosynthesis: 1, 1
- Propanoate metabolism: 1, 1
- Redox Metabolism: 1, 2
- Urea cycle/amino group metabolism: 1, 1
- ARG transport: 1, 1
- Cellulose Metabolism: 1, 1
- Other function: 1, 1
- Nucleotide Metabolism: 1, 1
- Phenylacetyl-CoA pathway: 1, 3
- Methane metabolism: 1, 2
- Wood Ljungadhl Pathway: 1, 1
- Iron uptake and metabolism: 1, 3
- Glycolysis: 1, 2
- Glutathione metabolism: 1, 1
- Polyprenyl Metabolism: 1, 1
- Inositol phosphate metabolism: 1, 0
- Inositol Metabolism: 1, 1
- Other: 1, 0
- Nitrite metabolism: 1, 1
- ORN transport: 1, 4
- Phenylalanine metabolism: 1, 10
- Vitamin B6 metabolism: 1, 1
- Raffinose Metabolism: 1, 2
- Alternate Carbon source: 1, 2
- Alanine, aspartate and glutamate metabolism: 1, 0
- FUM transport: 1, 2
- Cofactor and Prosthetic Group Metabolism: 1, 5
- Thiamine metabolism: 1, 1
- Tryptophan metabolism: 1, 5
- Nucleotides and nucleic acids: 1, 4
- Pyrimidine metabolism: 1, 1

Biomass reaction Biomass reaction: 0.000215957 10-Formyltetrahydrofolate + 0.497466 L-Alanine + 0.000215957 S-Adenosyl-L-methionine + 0.286451 L-Arginine + 0.233442 L-Asparagine + 0.233442 L-Aspartate + 52.4155 ATP + 0.00504062 Calcium + 0.00504062 Chloride + 0.000557809 Coenzyme A + 9.68419e-05 Co2+ + 0.129292 CTP + 0.000686609 Cu2+ + 0.0886878 L-Cysteine + 0.0253397 DATP + 0.0261638 DCTP + 0.0261638 DGTP + 0.0253397 DTTP + 0.000215957 Flavin adenine dinucleotide oxidized + 0.00650293 Fe2+ + 0.00756142 Fe3+ + 0.254849 L-Glutamine + 0.254849 L-Glutamate + 0.59329 Glycine + 0.208303 GTP + 47.0666 H2O + 0.0917461 L-Histidine + 0.281354 L-Isoleucine + 0.189029 Potassium + 0.436303 L-Leucine + 0.332324 L-Lysine + 0.148832 L-Methionine + 0.00840103 Magnesium + 0.000215957 5,10-Methylenetetrahydrofolate + 0.000669178 Mn2+ + 9.68419e-05 Menaquinol 8 + 0.00177318 Nicotinamide adenine dinucleotide + 0.000432883 Nicotinamide adenine dinucleotide phosphate + 0.179414 L-Phenylalanine + 0.214074 L-Proline + 0.000215957 Pyridoxal 5'-phosphate + 0.000215957 Riboflavin + 0.208977 L-Serine + 0.004201 Sulfate + 0.000215957 5,6,7,8-Tetrahydrofolate + 0.000215957 Thiamine diphosphate + 0.245675 L-Threonine + 0.0550478 L-Tryptophan + 0.133541 L-Tyrosine + 0.0968419 Undecaprenyl-diphospho-N-acetylmuramoyl-(N-acetylglucosamine)-L-ala-D-glu-meso-2,6-diaminopimeloyl-D-ala-D-ala + 0.139553 UTP + 0.409798 L-Valine + 0.000330231 Zinc => 52.2462 ADP + 52.2462 H+ + 52.242 Phosphate + 0.749462 Diphosphate